A KEGG organism pathway
Organism: Dehalococcoides mccartyi CG5 (Prokaryotes > Bacteria > Chloroflexota > Dehalococcoides)
Derived from the reference map by orthology, which does not show that the pathway is active here.

## Reaction sequence 1
1) D-Fructose 6-phosphate + D-Glyceraldehyde 3-phosphate <=> D-Erythrose 4-phosphate + D-Xylulose 5-phosphate (R01067, EC 2.2.1.1). Catalysed by transketolase: X794_02615.
2) D-Erythrose 4-phosphate + D-Fructose 6-phosphate <=> Sedoheptulose 7-phosphate + D-Glyceraldehyde 3-phosphate. Sedoheptulose 7-phosphate + D-Glyceraldehyde 3-phosphate <=> D-Erythrose 4-phosphate + D-Fructose 6-phosphate (R08575, EC 2.2.1.2). Catalysed by transaldolase: X794_06035.
3) Sedoheptulose 7-phosphate + D-Glyceraldehyde 3-phosphate <=> D-Ribose 5-phosphate + D-Xylulose 5-phosphate (R01641, EC 2.2.1.1). Catalysed by transketolase: X794_02615.
4) D-Xylulose 5-phosphate <=> D-Ribulose 5-phosphate. D-Ribulose 5-phosphate <=> D-Xylulose 5-phosphate (R01529, EC 5.1.3.1). Catalysed by ribulose-phosphate 3-epimerase: X794_02605.
5) D-Ribulose 5-phosphate <=> D-Ribose 5-phosphate. D-Ribose 5-phosphate <=> D-Ribulose 5-phosphate (R01056, EC 5.3.1.6). Catalysed by ribose 5-phosphate isomerase B: X794_02610.

## Reaction sequence 2
1) L-Serine => O-Acetyl-L-serine. L-Serine + Acetyl-CoA <=> O-Acetyl-L-serine + CoA (R00586, EC 2.3.1.30). Catalysed by serine O-acetyltransferase: X794_07205.
2) O-Acetyl-L-serine + Hydrogen sulfide => L-Cysteine. O-Acetyl-L-serine + Hydrogen sulfide <=> L-Cysteine + Acetate (R00897, EC 2.5.1.47). Catalysed by cysteine synthase: X794_04780.

## Reaction sequence 3 (genes listed for only part of it)
1) CO2 + D-Ribulose 1,5-bisphosphate => 3-Phospho-D-glycerate. Reaction R00024. No gene is listed for this step.
2) 3-Phospho-D-glycerate <=> 3-Phospho-D-glyceroyl phosphate. ATP + 3-Phospho-D-glycerate <=> ADP + 3-Phospho-D-glyceroyl phosphate (R01512, EC 2.7.2.3). Catalysed by phosphoglycerate kinase: pgk (X794_02945).
3) 3-Phospho-D-glyceroyl phosphate <=> D-Glyceraldehyde 3-phosphate. D-Glyceraldehyde 3-phosphate + Orthophosphate + NAD+ <=> 3-Phospho-D-glyceroyl phosphate + NADH + H+ (R01061, EC 1.2.1.12). Catalysed by glyceraldehyde 3-phosphate dehydrogenase (phosphorylating): gapA (X794_02360).
4) D-Glyceraldehyde 3-phosphate <=> Glycerone phosphate (R01015, EC 5.3.1.1). Catalysed by triosephosphate isomerase (TIM): tpiA (X794_02935).
5) D-Glyceraldehyde 3-phosphate + Glycerone phosphate <=> D-Fructose 1,6-bisphosphate. D-Fructose 1,6-bisphosphate <=> Glycerone phosphate + D-Glyceraldehyde 3-phosphate (R01068, EC 4.1.2.13). Catalysed by fructose 1,6-bisphosphate aldolase/phosphatase: X794_05110.
6) D-Fructose 1,6-bisphosphate => D-Fructose 6-phosphate. D-Fructose 1,6-bisphosphate + H2O <=> D-Fructose 6-phosphate + Orthophosphate (R00762, EC 3.1.3.11). Catalysed by fructose 1,6-bisphosphate aldolase/phosphatase: X794_05110.
7) D-Fructose 6-phosphate + D-Glyceraldehyde 3-phosphate <=> D-Erythrose 4-phosphate + D-Xylulose 5-phosphate. Reaction R01067 (X794_02615), as in step 1 of reaction sequence 1.
8) D-Erythrose 4-phosphate + Glycerone phosphate => Sedoheptulose 1,7-bisphosphate. Reaction R01829. No gene is listed for this step.
9) From the product of step 7: D-Erythrose 4-phosphate + D-Fructose 6-phosphate <=> Sedoheptulose 7-phosphate + D-Glyceraldehyde 3-phosphate. Reaction R08575 (X794_06035), as in step 2 of reaction sequence 1.
10) From the product of step 8: Sedoheptulose 1,7-bisphosphate => Sedoheptulose 7-phosphate. Reaction R01845. No gene is listed for this step.
11) Sedoheptulose 7-phosphate + D-Glyceraldehyde 3-phosphate <=> D-Ribose 5-phosphate + D-Xylulose 5-phosphate. Reaction R01641 (X794_02615), as in step 3 of reaction sequence 1.
12) D-Ribose 5-phosphate <=> D-Ribulose 5-phosphate. Reaction R01056 (X794_02610), as in step 5 of reaction sequence 1.
13) From the product of step 11: D-Xylulose 5-phosphate <=> D-Ribulose 5-phosphate. Reaction R01529 (X794_02605), as in step 4 of reaction sequence 1.
14) D-Ribulose 5-phosphate => D-Ribulose 1,5-bisphosphate. Reaction R01523. No gene is listed for this step.

## Reaction sequence 4 (genes listed for only part of it)
1) alpha-D-Glucose => alpha-D-Glucose 6-phosphate. ATP + alpha-D-Glucose <=> ADP + alpha-D-Glucose 6-phosphate (R01786, EC 2.7.1.2). Catalysed by glucokinase: X794_00245.
2) alpha-D-Glucose 6-phosphate <=> D-Fructose 6-phosphate (R13199, EC 5.3.1.9). Catalysed by glucose/mannose-6-phosphate isomerase: X794_01960.
3) D-Fructose 6-phosphate => D-Fructose 1,6-bisphosphate. ATP + D-Fructose 6-phosphate <=> ADP + D-Fructose 1,6-bisphosphate (R00756, EC 2.7.1.11). Catalysed by 6-phosphofructokinase 2: X794_05715.
4) D-Fructose 1,6-bisphosphate <=> Glycerone phosphate + D-Glyceraldehyde 3-phosphate. Reaction R01068 (X794_05110), as in step 5 of reaction sequence 3.
5) Glycerone phosphate <=> D-Glyceraldehyde 3-phosphate. Reaction R01015 (tpiA), as in step 4 of reaction sequence 3.
6) D-Glyceraldehyde 3-phosphate <=> 3-Phospho-D-glyceroyl phosphate. Reaction R01061 (gapA), as in step 3 of reaction sequence 3.
7) 3-Phospho-D-glyceroyl phosphate <=> 3-Phospho-D-glycerate. Reaction R01512 (pgk), as in step 2 of reaction sequence 3.
8) 3-Phospho-D-glycerate <=> 2-Phospho-D-glycerate. 2-Phospho-D-glycerate <=> 3-Phospho-D-glycerate (R01518, EC 5.4.2.12). Catalysed by 2,3-bisphosphoglycerate-independent phosphoglycerate mutase: X794_02940, X794_07435.
9) 2-Phospho-D-glycerate <=> Phosphoenolpyruvate. 2-Phospho-D-glycerate <=> Phosphoenolpyruvate + H2O (R00658, EC 4.2.1.11). Catalysed by enolase 1/2/3: eno (X794_02375).
10) Phosphoenolpyruvate => Pyruvate. Reaction R00200. No gene is listed for this step.

## Reaction sequence 5 (genes listed for only part of it)
1) Acetyl-CoA <=> Pyruvate. 2 Reduced ferredoxin + Acetyl-CoA + CO2 + 2 H+ <=> 2 Oxidized ferredoxin + Pyruvate + CoA (R01196, EC 1.2.7.1). Catalysed by pyruvate ferredoxin oxidoreductase alpha subunit: porA (X794_02850); pyruvate ferredoxin oxidoreductase beta subunit: X794_02855; pyruvate ferredoxin oxidoreductase delta subunit: X794_02845; pyruvate ferredoxin oxidoreductase gamma subunit: X794_02840.
2) Pyruvate => Oxaloacetate. ATP + Pyruvate + HCO3- <=> ADP + Orthophosphate + Oxaloacetate (R00344, EC 6.4.1.1). Catalysed by pyruvate carboxylase subunit A: X794_00560; pyruvate carboxylase subunit B: X794_00555.
3) Oxaloacetate <=> (S)-Malate. (S)-Malate + NAD+ <=> Oxaloacetate + NADH + H+ (R00342, EC 1.1.1.37). Catalysed by malate dehydrogenase: X794_01680.
4) (S)-Malate <=> Fumarate. (S)-Malate <=> Fumarate + H2O (R01082, EC 4.2.1.2). Catalysed by fumarate hydratase subunit alpha: X794_01690; fumarate hydratase subunit beta: X794_01695.
5) Fumarate <=> Succinate. Reaction R10660. No gene is listed for this step.
6) Succinate <=> Succinyl-CoA. Reaction R00405. No gene is listed for this step.
7) Succinyl-CoA <=> 2-Oxoglutarate. Reaction R01197. No gene is listed for this step.

## Reaction sequence 6 (genes listed for only part of it)
1) Oxaloacetate + Acetyl-CoA <=> Citrate. Citrate + CoA <=> Acetyl-CoA + H2O + Oxaloacetate (R00351, EC 2.3.3.3). Catalysed by citrate (Re)-synthase: X794_07330.
2) Citrate => Isocitrate. Reaction R01325 then R01900 or R01324. No gene is listed for this step.
3) Isocitrate <=> 2-Oxoglutarate. Isocitrate + NAD+ <=> 2-Oxoglutarate + CO2 + NADH + H+ (R00709, EC 1.1.1.41). Catalysed by isocitrate dehydrogenase (NAD+): X794_01675.

## Further reactions
- Pyruvate => Phosphoenolpyruvate. ATP + Pyruvate + H2O <=> AMP + Phosphoenolpyruvate + Orthophosphate (R00199, EC 2.7.9.2). Catalysed by pyruvate, water dikinase: X794_02180.
- Glycine => L-Serine. 5,10-Methylenetetrahydrofolate + Glycine + H2O <=> Tetrahydrofolate + L-Serine (R00945, EC 2.1.2.1). Catalysed by glycine hydroxymethyltransferase: glyA (X794_01605).
- Coenzyme M 7-mercaptoheptanoylthreonine-phosphate heterodisulfide => Coenzyme B + Coenzyme M. Coenzyme B + Coenzyme M + 2 Reduced ferredoxin + 2 H+ <=> Coenzyme M 7-mercaptoheptanoylthreonine-phosphate heterodisulfide + 2 Oxidized ferredoxin + 2 Hydrogen (R11943, EC 1.8.98.5). Catalysed by F420-non-reducing hydrogenase large subunit: X794_02475; F420-non-reducing hydrogenase small subunit: X794_02470.
- Acetate => Acetyl-CoA. ATP + Acetate + CoA <=> AMP + Diphosphate + Acetyl-CoA (R00235, EC 6.2.1.1). Catalysed by acetyl-CoA synthetase: X794_05035.
- Acetyl-CoA => 5-Methyl-5,6,7,8-tetrahydromethanopterin. Acetyl-CoA + 5,6,7,8-Tetrahydromethanopterin <=> CoA + 5-Methyl-5,6,7,8-tetrahydromethanopterin + CO (R09096). Catalysed by acetyl-CoA decarbonylase/synthase, CODH/ACS complex subunit delta: X794_02730; acetyl-CoA decarbonylase/synthase, CODH/ACS complex subunit gamma: X794_02720.
- CO2 <=> CO. CO + H2O + 2 Oxidized ferredoxin <=> CO2 + 2 Reduced ferredoxin + 2 H+ (R07157, EC 1.2.7.4). Catalysed by anaerobic carbon-monoxide dehydrogenase iron sulfur subunit: X794_04770.
- Formate + Tetrahydrofolate => 10-Formyltetrahydrofolate. Tetrahydrofolate + Formate + ATP <=> ADP + Orthophosphate + 10-Formyltetrahydrofolate (R00943, EC 6.3.4.3). Catalysed by formate--tetrahydrofolate ligase: X794_02750.
- 10-Formyltetrahydrofolate => 5,10-Methenyltetrahydrofolate. 5,10-Methenyltetrahydrofolate + H2O <=> 10-Formyltetrahydrofolate + H+ (R01655, EC 3.5.4.9). Catalysed by methylenetetrahydrofolate dehydrogenase (NADP+) / methenyltetrahydrofolate cyclohydrolase: X794_02735.
- 5,10-Methenyltetrahydrofolate => 5,10-Methylenetetrahydrofolate. 5,10-Methylenetetrahydrofolate + NADP+ <=> 5,10-Methenyltetrahydrofolate + NADPH (R01220, EC 1.5.1.5). Catalysed by methylenetetrahydrofolate dehydrogenase (NADP+) / methenyltetrahydrofolate cyclohydrolase: X794_02735.
- 5-Methyltetrahydrofolate + CO => Acetyl-CoA + Tetrahydrofolate. Tetrahydrofolate + Acetyl-CoA <=> 5-Methyltetrahydrofolate + CoA + CO (R10243, EC 2.3.1.169). Catalysed by acetyl-CoA decarbonylase/synthase, CODH/ACS complex subunit delta: X794_02730; acetyl-CoA decarbonylase/synthase, CODH/ACS complex subunit gamma: X794_02720; acetyl-CoA synthase: X794_02725.
- 3-Phospho-D-glycerate => 3-Phosphonooxypyruvate. 3-Phospho-D-glycerate + NAD+ <=> 3-Phosphonooxypyruvate + NADH + H+ (R01513, EC 1.1.1.95). Catalysed by D-3-phosphoglycerate dehydrogenase / 2-oxoglutarate reductase: X794_02405.
- CO => Acetyl-CoA. Acetyl-CoA + Tetrahydrosarcinapterin <=> CoA + 5-Methyl-H4SPT + CO (R10219). Catalysed by acetyl-CoA decarbonylase/synthase, CODH/ACS complex subunit delta: X794_02730; acetyl-CoA decarbonylase/synthase, CODH/ACS complex subunit gamma: X794_02720.
- D-Ribose 5-phosphate <=> 5-Phospho-alpha-D-ribose 1-diphosphate. ATP + D-Ribose 5-phosphate <=> AMP + 5-Phospho-alpha-D-ribose 1-diphosphate (R01049, EC 2.7.6.1). Catalysed by ribose-phosphate pyrophosphokinase: X794_01600.
- alpha-D-Glucose 6-phosphate <=> beta-D-Fructose 6-phosphate (R02740, EC 5.3.1.9). Catalysed by glucose/mannose-6-phosphate isomerase: X794_01960.
- Formate => CO2. Formate + NAD+ <=> H+ + CO2 + NADH (R00519, EC 1.17.1.9). Catalysed by formate dehydrogenase major subunit: X794_00795; formate dehydrogenase iron-sulfur subunit: X794_00515.

The pathway described above: Carbon metabolism - Dehalococcoides mccartyi CG5
KEGG pathway dmz01200
Class: Pathway map

Carbon metabolism is the most basic aspect of life. This map presents an overall view of central carbon metabolism, where the number of carbons is shown for each compound denoted by a circle, excluding a cofactor (CoA, CoM, THF, or THMPT) that is replaced by an asterisk. The map contains carbon utilization pathways of glycolysis (map00010), pentose phosphate pathway (map00030), and citrate cycle (map00020), and six known carbon fixation pathways (map00710 and map00720) as well as some pathways of methane metabolism (map00680). The six carbon fixation pathways are: (1) reductive pentose phosphate cycle (Calvin cycle) in plants and cyanobacteria that perform oxygenic photosynthesis, (2) reductive citrate cycle in photosynthetic green sulfur bacteria and some chemolithoautotrophs, (3) 3-hydroxypropionate bi-cycle in photosynthetic green nonsulfur bacteria, two variants of 4-hydroxybutyrate pathways in Crenarchaeota called (4) hydroxypropionate-hydroxybutyrate cycle and (5) dicarboxylate-hydroxybutyrate cycle, and (6) reductive acetyl-CoA pathway in methanogenic bacteria.

## Modules complete in this genome
- Cysteine biosynthesis, serine => cysteine (M00021)
- PRPP biosynthesis, ribose-5P => PRPP (M00005)
- Pentose phosphate pathway, non-oxidative phase, fructose-6P => ribose-5P (M00007)
- Pyruvate oxidation, pyruvate => acetyl-CoA (M00307)
